Pathway: Ethylbenzene degradation - Pandoraea sp. XJJ-1
KEGG pathway panx00642
Organism: Pandoraea sp. XJJ-1 (Prokaryotes > Bacteria > Betaproteobacteria > Pandoraea)
Projected from a reference pathway through KEGG orthologs, so not all of it need apply to this organism.
Only part of this genome's gene assignments is listed here.
Class: Metabolism > Xenobiotics biodegradation and metabolism

Reactions
  Ethylbenzene => Styrene. Ethylbenzene <=> Styrene + 2 H+ (R05424, EC 1.14.12.12). Catalysed by naphthalene 1,2-dioxygenase ferredoxin reductase component: OYT13_19460.
  Ethylbenzene => (S)-1-Phenylethanol. Ethylbenzene + Oxygen + NADH + H+ <=> (S)-1-Phenylethanol + NAD+ + H2O (R05425, EC 1.14.12.12). Catalysed by naphthalene 1,2-dioxygenase ferredoxin reductase component: OYT13_19460.
  Acetophenone => 2-Hydroxyacetophenone. 2 Acetophenone + Oxygen <=> 2 2-Hydroxyacetophenone (R05427, EC 1.14.12.12). Catalysed by naphthalene 1,2-dioxygenase ferredoxin reductase component: OYT13_19460.
  (S)-1-Phenylethanol => Acetophenone. (S)-1-Phenylethanol + Oxygen + NADH + H+ <=> Acetophenone + NAD+ + 2 H2O (R05426, EC 1.14.12.12). Catalysed by naphthalene 1,2-dioxygenase ferredoxin reductase component: OYT13_19460.
